One subsystem of EMBL GEMs Pseudomonas aeruginosa PAO1, a genome-scale metabolic model of Pseudomonas aeruginosa PAO1: 3 reactions and 2 genes.
The model file names no subsystems; reactions are grouped by the subsystem or pathway that their identifiers have in BiGG, VMH, KEGG or MetaCyc, so a group may be only a fragment of its pathway.

1. Dihydroneopterin aldolase
   Dihydroneopterin -> Glycolaldehyde + 2 Amino 4 hydroxy 6 hydroxymethyl 7 8 dihydropteridine  (cytosol)

2. Dihydropteroate synthase
   4-Aminobenzoate + 2 Amino 4 hydroxy 6 hydroxymethyl 7 8 dihydropteridine -> Dihydropteroate + H2O  (cytosol)
   Genes: folP [NP_253438_1]

3. PABB, EC 2.6.1.85
   Chorismate + Ammonium -> 4-amino-4-deoxychorismate + H2O  (cytosol)
   Genes: pabB [NP_250449_1]

Subsystem: Folate biosynthesis